Results_151012_ethanol_0.25_iMM904_NADcorrected_1127_FTHFLm_g_m_n_c (tlawrence3/Tasmanian-Devil): Reactions with no subsystem
Organism: Saccharomyces cerevisiae S288C
17 reactions and 23 genes.

- Ethanol => Acetaldehyde in the cytosol. R_ALCD2if, encoded by ADH2.
- Allantoin <=> Allantoate in the cytosol. R_ALLTNr, encoded by DAL1.
- P1 P4 Bis 5 adenosyl tetraphosphate <=> 2 AMP in the cytosol. R_AP4AHr, encoded by HNT2.
- CMP <=> UMP in the cytosol. R_DCMPDA, encoded by DCD1.
- 1.1348 1 3 beta D Glucan [cytosol] + 0.4588 L_Alanine [cytosol] + 1.3076 AMP [cytosol] + 0.1607 L_Arginine [cytosol] + 0.1017 L_Asparagine [cytosol] + 0.2975 L_Aspartate [cytosol] + 1e-06 cAMP [cytosol] + 1e-06 Chitin monomer [cytosol] + 0.0471 CMP [cytosol] + 1e-06 Coenzyme_A [cytosol] + 0.0066 L_Cysteine [cytosol] + 0.0036 dTMP [cytosol] + 0.0007 Ergosterol [cytosol] + 1e-06 FAD [cytosol] + 0.1054 L_Glutamine [cytosol] + 0.3018 L_Glutamate [cytosol] + 0.2904 Glycine [cytosol] + 0.5185 Glycogen [cytosol] + 0.0484 GMP [cytosol] + 1e-06 Reduced_glutathione [cytosol] + 0.0663 L_Histidine [cytosol] + 0.1927 L_Isoleucine [cytosol] + 0.2964 L_Leucine [cytosol] + 0.2862 L_Lysine [cytosol] + 0.8079 Mannan [cytosol] + 0.0507 L_Methionine [cytosol] + 1e-06 NAD+ [cytosol] + 0.1339 L_Phenylalanine [cytosol] + 1e-06 Protoheme [mitochondrion] + 0.1647 L_Proline [cytosol] + 1e-06 Ubiquinone_6 [mitochondrion] + 0.00099 Riboflavin [cytosol] + 0.1854 L_Serine [cytosol] + 1e-06 5 6 7 8 Tetrahydrofolate [cytosol] + 1e-06 Thiamin_triphosphate [cytosol] + 0.1914 L_Threonine [cytosol] + 0.0234 Trehalose [cytosol] + 0.0284 L_Tryptophan [cytosol] + 0.102 L_Tyrosine [cytosol] + 0.0599 UMP [cytosol] + 0.2646 L_Valine [cytosol] + 0.0015 zymosterol [cytosol] =>. R_biomass_published, no gene assigned.
- CMP => UMP in the cytosol. R_DCTPD, encoded by DCD1.
- 7 8 Dihydrofolate => 5 6 7 8 Tetrahydrofolate in the cytosol. R_DHFRi, encoded by DFR1.
- 2_Oxoglutarate => L_Glutamate in the cytosol. R_GLUDyi, encoded by GDH1 or GDH3.
- Oxidized_glutathione => 2 Reduced_glutathione in the cytosol. R_GTHO, encoded by (GLR1 and GRX2) or (GLR1 and GRX1) or (GLR1 and GRX3) or (GLR1 and GRX4).
- AMP + Nicotinate D ribonucleotide => Deamino_NAD in the cytosol. R_NNAT, encoded by NMA1 or NMA2.
- Carbamoyl_phosphate + Ornithine => L_Citrulline in the cytosol. R_OCBTi, encoded by ARG3.
- Dihydrolipoamide => Lipoamide in the mitochondrion. R_PDHcm, encoded by KGD1 and KGD2 and LPD1.
- Phosphoenolpyruvate + Shikimate 5 phosphate => 5 O 1 Carboxyvinyl 3 phosphoshikimate in the cytosol. R_PSCVTi, encoded by ARO1.
- 3_Dehydroshikimate => Shikimate in the cytosol. R_SHK3D, encoded by ARO1.
- Reduced_thioredoxin <=> Oxidized_thioredoxin in the peroxisome. Hydrogen peroxide reductase  thioredoxin   peroxisomal (EC 1.11.1.15, 1.11.1.16), encoded by (AHP1 and TRX1) or (AHP1 and TRX2).
- Thiamin_monophosphate <=> Thiamine_diphosphate in the cytosol. R_TMPKr, no gene assigned.
- Ureidoglycolate <=> CO2 + Glyoxylate in the cytosol. R_UGLYCHr, encoded by DAL3.

Genes: ADH2, DAL1, HNT2, DCD1, DFR1, GDH1, GDH3, GLR1, GRX2, GRX1, GRX3, GRX4, NMA1, NMA2, ARG3, KGD1, KGD2, LPD1, ARO1, AHP1, TRX1, TRX2, DAL3